Formation and hydrolysis of cholesterol esters in Homo sapiens
Subsystem of blankName (saracardoso/Metabolic_Models), a genome-scale metabolic model of Homo sapiens. It holds 173 reactions and 4 genes.

- cholesterol-ester-laur + H2O => cholesterol + H+ + lauric acid in the lysosome. MAR03538 (EC 3.1.1.13), encoded by LIPA or CEL. KEGG R02115; MetaNetX MNXR107315.
- cholesterol-ester-tridec + H2O => cholesterol + H+ + tridecylic acid in the lysosome. MAR03539 (EC 3.1.1.13), encoded by LIPA or CEL. KEGG R02115; MetaNetX MNXR107315.
- cholesterol-ester-myrist + H2O => cholesterol + H+ + myristic acid in the lysosome. MAR03540 (EC 3.1.1.13), encoded by LIPA or CEL. KEGG R02115; MetaNetX MNXR107315.
- cholesterol-ester-9-tetrade + H2O => (9E)-tetradecenoic acid + cholesterol + H+ in the lysosome. MAR03541 (EC 3.1.1.13), encoded by LIPA or CEL. KEGG R02115; MetaNetX MNXR107315.
- cholesterol-ester-7-tetrade + H2O => (7Z)-tetradecenoic acid + cholesterol + H+ in the lysosome. MAR03542 (EC 3.1.1.13), encoded by LIPA or CEL. KEGG R02115; MetaNetX MNXR107315.
- cholesterol-ester-5-tetra + H2O => cholesterol + H+ + physeteric acid in the lysosome. MAR03543 (EC 3.1.1.13), encoded by LIPA or CEL. KEGG R02115; MetaNetX MNXR107315.
- cholesterol-ester-penta + H2O => cholesterol + H+ + pentadecylic acid in the lysosome. MAR03544 (EC 3.1.1.13), encoded by LIPA or CEL. KEGG R02115; MetaNetX MNXR107315.
- cholesterol-ester-palm + H2O => cholesterol + H+ + palmitate in the lysosome. MAR03545 (EC 3.1.1.13), encoded by LIPA or CEL. PMID 11230747, 8112342. KEGG R02115; MetaNetX MNXR105445, MNXR107315.
- cholesterol-ester-7-hexa + H2O => 7-palmitoleic acid + cholesterol + H+ in the lysosome. MAR03546 (EC 3.1.1.13), encoded by LIPA or CEL. KEGG R02115; MetaNetX MNXR107315.
- cholesterol-ester-palmn + H2O => cholesterol + H+ + palmitolate in the lysosome. MAR03547 (EC 3.1.1.13), encoded by LIPA or CEL. KEGG R02115; MetaNetX MNXR105446.
- cholesterol-ester-hepta + H2O => cholesterol + H+ + margaric acid in the lysosome. MAR03548 (EC 3.1.1.13), encoded by LIPA or CEL. KEGG R02115; MetaNetX MNXR107315.
- cholesterol-ester-10-hepta + H2O => (10Z)-heptadecenoic acid + cholesterol + H+ in the lysosome. MAR03549 (EC 3.1.1.13), encoded by LIPA or CEL. KEGG R02115; MetaNetX MNXR107315.
- cholesterol-ester-9-heptade + H2O => 9-heptadecylenic acid + cholesterol + H+ in the lysosome. MAR03550 (EC 3.1.1.13), encoded by LIPA or CEL. KEGG R02115; MetaNetX MNXR107315.
- cholesterol-ester-stea + H2O => cholesterol + H+ + stearate in the lysosome. MAR03551 (EC 3.1.1.13), encoded by LIPA or CEL. PMID 11230747, 8112342. KEGG R02115; MetaNetX MNXR107315.
- cholesterol-ester-ol + H2O => cholesterol + H+ + oleate in the lysosome. MAR03552 (EC 3.1.1.13), encoded by LIPA or CEL. PMID 11230747, 8112342. KEGG R02115; MetaNetX MNXR105447, MNXR107315.
- cholesterol-ester-13-octade + H2O => (13Z)-octadecenoic acid + cholesterol + H+ in the lysosome. MAR03553 (EC 3.1.1.13), encoded by LIPA or CEL. KEGG R02115; MetaNetX MNXR107315.
- cholesterol-ester-cis-vac + H2O => cholesterol + cis-vaccenic acid + H+ in the lysosome. MAR03554 (EC 3.1.1.13), encoded by LIPA or CEL. KEGG R02115; MetaNetX MNXR107315.
- cholesterol-ester-9-octa + H2O => cholesterol + elaidate + H+ in the lysosome. MAR03555 (EC 3.1.1.13), encoded by LIPA or CEL. KEGG R02115; MetaNetX MNXR107315.
- cholesterol-ester-7-octade + H2O => (7Z)-octadecenoic acid + cholesterol + H+ in the lysosome. MAR03556 (EC 3.1.1.13), encoded by LIPA or CEL. KEGG R02115; MetaNetX MNXR107315.
- cholesterol-ester-6,9-octa + H2O => (6Z,9Z)-octadecadienoic acid + cholesterol + H+ in the lysosome. MAR03557 (EC 3.1.1.13), encoded by LIPA or CEL. KEGG R02115; MetaNetX MNXR107315.
- cholesterol-ester-nanode + H2O => cholesterol + H+ + nonadecylic acid in the lysosome. MAR03558 (EC 3.1.1.13), encoded by LIPA or CEL. KEGG R02115; MetaNetX MNXR107315.
- cholesterol-ester-eico + H2O => cholesterol + eicosanoate + H+ in the lysosome. MAR03559 (EC 3.1.1.13), encoded by LIPA or CEL. KEGG R02115; MetaNetX MNXR107315.
- cholesterol-ester-13-eicose + H2O => (13Z)-eicosenoic acid + cholesterol + H+ in the lysosome. MAR03560 (EC 3.1.1.13), encoded by LIPA or CEL. KEGG R02115; MetaNetX MNXR107315.
- cholesterol-ester-11-eico + H2O => cholesterol + cis-gondoic acid + H+ in the lysosome. MAR03561 (EC 3.1.1.13), encoded by LIPA or CEL. KEGG R02115; MetaNetX MNXR107315.
- cholesterol-ester-9-eicose + H2O => 9-eicosenoic acid + cholesterol + H+ in the lysosome. MAR03562 (EC 3.1.1.13), encoded by LIPA or CEL. KEGG R02115; MetaNetX MNXR107315.
- cholesterol-ester-8,11-eico + H2O => 8,11-eicosadienoic acid + cholesterol + H+ in the lysosome. MAR03563 (EC 3.1.1.13), encoded by LIPA or CEL. KEGG R02115; MetaNetX MNXR107315.
- cholesterol-ester-5,8,11-eico + H2O => cholesterol + H+ + mead acid in the lysosome. MAR03564 (EC 3.1.1.13), encoded by LIPA or CEL. KEGG R02115; MetaNetX MNXR107315.
- cholesterol-ester-heneico + H2O => cholesterol + H+ + henicosanoic acid in the lysosome. MAR03565 (EC 3.1.1.13), encoded by LIPA or CEL. KEGG R02115; MetaNetX MNXR107315.
- cholesterol-ester-docosa + H2O => behenic acid + cholesterol + H+ in the lysosome. MAR03566 (EC 3.1.1.13), encoded by LIPA or CEL. KEGG R02115; MetaNetX MNXR107315.
- cholesterol-ester-13-docose + H2O => cholesterol + cis-erucic acid + H+ in the lysosome. MAR03567 (EC 3.1.1.13), encoded by LIPA or CEL. KEGG R02115; MetaNetX MNXR107315.
- cholesterol-ester-11-docose + H2O => cholesterol + cis-cetoleic acid + H+ in the lysosome. MAR03568 (EC 3.1.1.13), encoded by LIPA or CEL. KEGG R02115; MetaNetX MNXR107315.
- cholesterol-ester-trico + H2O => cholesterol + H+ + tricosanoic acid in the lysosome. MAR03569 (EC 3.1.1.13), encoded by LIPA or CEL. KEGG R02115; MetaNetX MNXR107315.
- cholesterol-ester-tetraco + H2O => cholesterol + H+ + lignocerate in the lysosome. MAR03570 (EC 3.1.1.13), encoded by LIPA or CEL. KEGG R02115; MetaNetX MNXR107315.
- cholesterol-ester-15-tetra + H2O => cholesterol + H+ + nervonic acid in the lysosome. MAR03571 (EC 3.1.1.13), encoded by LIPA or CEL. KEGG R02115; MetaNetX MNXR107315.
- cholesterol-ester-hexacosa + H2O => cerotic acid + cholesterol + H+ in the lysosome. MAR03572 (EC 3.1.1.13), encoded by LIPA or CEL. KEGG R02115; MetaNetX MNXR107315.
- cholesterol-ester-hexecose + H2O => cholesterol + H+ + ximenic acid in the lysosome. MAR03573 (EC 3.1.1.13), encoded by LIPA or CEL. KEGG R02115; MetaNetX MNXR107315.
- cholesterol-ester-linolen + H2O => cholesterol + H+ + linolenate in the lysosome. MAR03574 (EC 3.1.1.13), encoded by LIPA or CEL. KEGG R02115; MetaNetX MNXR107315.
- cholesterol-ester-6,9,12,15-octa + H2O => cholesterol + H+ + stearidonic acid in the lysosome. MAR03575 (EC 3.1.1.13), encoded by LIPA or CEL. KEGG R02115; MetaNetX MNXR107315.
- cholesterol-ester-8,11,14,17-eico + H2O => cholesterol + H+ + omega-3-arachidonic acid in the lysosome. MAR03576 (EC 3.1.1.13), encoded by LIPA or CEL. KEGG R02115; MetaNetX MNXR107315.
- cholesterol-ester-5,8,11,14,17-eico + H2O => cholesterol + EPA + H+ in the lysosome. MAR03577 (EC 3.1.1.13), encoded by LIPA or CEL. KEGG R02115; MetaNetX MNXR107315.
- cholesterol-ester-7,10,13,16,19-docosa + H2O => cholesterol + DPA + H+ in the lysosome. MAR03578 (EC 3.1.1.13), encoded by LIPA or CEL. KEGG R02115; MetaNetX MNXR107315.
- cholesterol-ester-9,12,15,18,21-tetra + H2O => (9Z,12Z,15Z,18Z,21Z)-TPA + cholesterol + H+ in the lysosome. MAR03579 (EC 3.1.1.13), encoded by LIPA or CEL. KEGG R02115; MetaNetX MNXR107315.
- cholesterol-ester-6,9,12,15,18,21-tetra + H2O => (6Z,9Z,12Z,15Z,18Z,21Z)-THA + cholesterol + H+ in the lysosome. MAR03580 (EC 3.1.1.13), encoded by LIPA or CEL. KEGG R02115; MetaNetX MNXR107315.
- cholesterol-ester-4,7,10,13,16,19-doco + H2O => cholesterol + DHA + H+ in the lysosome. MAR03581 (EC 3.1.1.13), encoded by LIPA or CEL. KEGG R02115; MetaNetX MNXR107315.
- cholesterol-ester-11,14,17-eico + H2O => (11Z,14Z,17Z)-eicosatrienoic acid + cholesterol + H+ in the lysosome. MAR03582 (EC 3.1.1.13), encoded by LIPA or CEL. KEGG R02115; MetaNetX MNXR107315.
- cholesterol-ester-13,16,19-doco + H2O => 13,16,19-docosatrienoic acid + cholesterol + H+ in the lysosome. MAR03583 (EC 3.1.1.13), encoded by LIPA or CEL. KEGG R02115; MetaNetX MNXR107315.
- cholesterol-ester-10,13,16,19-docosa + H2O => 10,13,16,19-docosatetraenoic acid + cholesterol + H+ in the lysosome. MAR03584 (EC 3.1.1.13), encoded by LIPA or CEL. KEGG R02115; MetaNetX MNXR107315.
- cholesterol-ester-12,15,18,21-tetracosa + H2O => 12,15,18,21-tetracosatetraenoic acid + cholesterol + H+ in the lysosome. MAR03585 (EC 3.1.1.13), encoded by LIPA or CEL. KEGG R02115; MetaNetX MNXR107315.
- cholesterol-ester-lin + H2O => cholesterol + H+ + linoleate in the lysosome. MAR03586 (EC 3.1.1.13), encoded by LIPA or CEL. PMID 11230747, 8112342. KEGG R02115; MetaNetX MNXR105448, MNXR107315.
- cholesterol-ester-gamma-lin + H2O => cholesterol + gamma-linolenate + H+ in the lysosome. MAR03587 (EC 3.1.1.13), encoded by LIPA or CEL. KEGG R02115; MetaNetX MNXR107315.
- cholesterol-ester-dihomo-gamma + H2O => cholesterol + dihomo-gamma-linolenate + H+ in the lysosome. MAR03588 (EC 3.1.1.13), encoded by LIPA or CEL. KEGG R02115; MetaNetX MNXR107315.
- cholesterol-ester-arach + H2O => arachidonate + cholesterol + H+ in the lysosome. MAR03589 (EC 3.1.1.13), encoded by LIPA or CEL. PMID 11230747, 8112342. KEGG R02115; MetaNetX MNXR105451, MNXR107315.
- cholesterol-ester-7,10,13,16-docosa + H2O => adrenic acid + cholesterol + H+ in the lysosome. MAR03590 (EC 3.1.1.13), encoded by LIPA or CEL. KEGG R02115; MetaNetX MNXR107315.
- cholesterol-ester-9,12,15,18-tetraco + H2O => (9Z,12Z,15Z,18Z)-TTA + cholesterol + H+ in the lysosome. MAR03591 (EC 3.1.1.13), encoded by LIPA or CEL. KEGG R02115; MetaNetX MNXR107315.
- cholesterol-ester-6,9,12,15,18-tetraco + H2O => (6Z,9Z,12Z,15Z,18Z)-TPA + cholesterol + H+ in the lysosome. MAR03592 (EC 3.1.1.13), encoded by LIPA or CEL. KEGG R02115; MetaNetX MNXR107315.
- cholesterol-ester-4,7,10,13,16-docosa + H2O => (4Z,7Z,10Z,13Z,16Z)-DPA + cholesterol + H+ in the lysosome. MAR03593 (EC 3.1.1.13), encoded by LIPA or CEL. KEGG R02115; MetaNetX MNXR107315.
- cholesterol-ester-11,14-eicosa + H2O => (11Z,14Z)-eicosadienoic acid + cholesterol + H+ in the lysosome. MAR03594 (EC 3.1.1.13), encoded by LIPA or CEL. KEGG R02115; MetaNetX MNXR107315.
- cholesterol-ester-13,16-docosa + H2O => (13Z,16Z)-docosadienoic acid + cholesterol + H+ in the lysosome. MAR03595 (EC 3.1.1.13), encoded by LIPA or CEL. KEGG R02115; MetaNetX MNXR107315.
- cholesterol-ester-10,13,16-docosa + H2O => 10,13,16-docosatriynoic acid + cholesterol + H+ in the lysosome. MAR03596 (EC 3.1.1.13), encoded by LIPA or CEL. KEGG R02115; MetaNetX MNXR107315.
- cholesterol + lauroyl-CoA => cholesterol-ester-laur + CoA in the endoplasmic reticulum. MAR03625 (EC 2.3.1.26), encoded by SOAT1 or SOAT2. KEGG R01461; MetaNetX MNXR107008.
- cholesterol-ester-laur + H2O => cholesterol + H+ + lauric acid in the endoplasmic reticulum. MAR03684 (EC 3.1.1.13), encoded by LIPA or CEL. KEGG R02115; MetaNetX MNXR107315. Closed in the default model.
- cholesterol + tridecanoyl-CoA => cholesterol-ester-tridec + CoA in the endoplasmic reticulum. MAR03626 (EC 2.3.1.26), encoded by SOAT1 or SOAT2. KEGG R01461; MetaNetX MNXR107008.
- cholesterol-ester-tridec + H2O => cholesterol + H+ + tridecylic acid in the endoplasmic reticulum. MAR03685 (EC 3.1.1.13), encoded by LIPA or CEL. KEGG R02115; MetaNetX MNXR107315. Closed in the default model.
- cholesterol + myristoyl-CoA => cholesterol-ester-myrist + CoA in the endoplasmic reticulum. MAR03627 (EC 2.3.1.26), encoded by SOAT1 or SOAT2. KEGG R01461; MetaNetX MNXR107008.
- cholesterol-ester-myrist + H2O => cholesterol + H+ + myristic acid in the endoplasmic reticulum. MAR03686 (EC 3.1.1.13), encoded by LIPA or CEL. KEGG R02115; MetaNetX MNXR107315. Closed in the default model.
- (9E)-tetradecenoyl-CoA + cholesterol => cholesterol-ester-9-tetrade + CoA in the endoplasmic reticulum. MAR03628 (EC 2.3.1.26), encoded by SOAT1 or SOAT2. KEGG R01461; MetaNetX MNXR107008.
- cholesterol-ester-9-tetrade + H2O => (9E)-tetradecenoic acid + cholesterol + H+ in the endoplasmic reticulum. MAR03687 (EC 3.1.1.13), encoded by LIPA or CEL. KEGG R02115; MetaNetX MNXR107315. Closed in the default model.
- (7Z)-tetradecenoyl-CoA + cholesterol => cholesterol-ester-7-tetrade + CoA in the endoplasmic reticulum. MAR03629 (EC 2.3.1.26), encoded by SOAT1 or SOAT2. KEGG R01461; MetaNetX MNXR107008.
- cholesterol-ester-7-tetrade + H2O => (7Z)-tetradecenoic acid + cholesterol + H+ in the endoplasmic reticulum. MAR03688 (EC 3.1.1.13), encoded by LIPA or CEL. KEGG R02115; MetaNetX MNXR107315. Closed in the default model.
- 5-tetradecenoyl-CoA + cholesterol => cholesterol-ester-5-tetra + CoA in the endoplasmic reticulum. MAR03630 (EC 2.3.1.26), encoded by SOAT1 or SOAT2. KEGG R01461; MetaNetX MNXR107008.
- cholesterol-ester-5-tetra + H2O => cholesterol + H+ + physeteric acid in the endoplasmic reticulum. MAR03689 (EC 3.1.1.13), encoded by LIPA or CEL. KEGG R02115; MetaNetX MNXR107315. Closed in the default model.
- cholesterol + pentadecanoyl-CoA => cholesterol-ester-penta + CoA in the endoplasmic reticulum. MAR03631 (EC 2.3.1.26), encoded by SOAT1 or SOAT2. KEGG R01461; MetaNetX MNXR107008.
- cholesterol-ester-penta + H2O => cholesterol + H+ + pentadecylic acid in the endoplasmic reticulum. MAR03690 (EC 3.1.1.13), encoded by LIPA or CEL. KEGG R02115; MetaNetX MNXR107315. Closed in the default model.
- cholesterol + palmitoyl-CoA => cholesterol-ester-palm + CoA in the endoplasmic reticulum. MAR03632 (EC 2.3.1.26), encoded by SOAT1 or SOAT2. PMID 2760547, 7822296, 9242919. KEGG R01461; MetaNetX MNXR105438, MNXR107008.
- cholesterol-ester-palm + H2O => cholesterol + H+ + palmitate in the endoplasmic reticulum. MAR03691 (EC 3.1.1.13), encoded by LIPA or CEL. PMID 11230747, 8112342. KEGG R02115; MetaNetX MNXR105445, MNXR107315. Closed in the default model.
- 7-hexadecenoyl-CoA + cholesterol => cholesterol-ester-7-hexa + CoA in the endoplasmic reticulum. MAR03633 (EC 2.3.1.26), encoded by SOAT1 or SOAT2. KEGG R01461; MetaNetX MNXR107008.
- cholesterol-ester-7-hexa + H2O => 7-palmitoleic acid + cholesterol + H+ in the endoplasmic reticulum. MAR03692 (EC 3.1.1.13), encoded by LIPA or CEL. KEGG R02115; MetaNetX MNXR107315. Closed in the default model.
- cholesterol + palmitoleoyl-CoA => cholesterol-ester-palmn + CoA in the endoplasmic reticulum. MAR03634 (EC 2.3.1.26), encoded by SOAT1 or SOAT2. PMID 2760547, 7822296, 9242919. KEGG R01461; MetaNetX MNXR105439, MNXR107008.
- cholesterol-ester-palmn + H2O => cholesterol + H+ + palmitolate in the endoplasmic reticulum. MAR03693 (EC 3.1.1.13), encoded by LIPA or CEL. PMID 11230747, 8112342. KEGG R02115; MetaNetX MNXR105446, MNXR107315. Closed in the default model.
- cholesterol + heptadecanoyl-CoA => cholesterol-ester-hepta + CoA in the endoplasmic reticulum. MAR03635 (EC 2.3.1.26), encoded by SOAT1 or SOAT2. KEGG R01461; MetaNetX MNXR107008.
- cholesterol-ester-hepta + H2O => cholesterol + H+ + margaric acid in the endoplasmic reticulum. MAR03694 (EC 3.1.1.13), encoded by LIPA or CEL. KEGG R02115; MetaNetX MNXR107315. Closed in the default model.
- (10Z)-heptadecenoyl-CoA + cholesterol => cholesterol-ester-10-hepta + CoA in the endoplasmic reticulum. MAR03636 (EC 2.3.1.26), encoded by SOAT1 or SOAT2. KEGG R01461; MetaNetX MNXR107008.
- cholesterol-ester-10-hepta + H2O => (10Z)-heptadecenoic acid + cholesterol + H+ in the endoplasmic reticulum. MAR03695 (EC 3.1.1.13), encoded by LIPA or CEL. KEGG R02115; MetaNetX MNXR107315. Closed in the default model.
- 9-heptadecenoyl-CoA + cholesterol => cholesterol-ester-9-heptade + CoA in the endoplasmic reticulum. MAR03637 (EC 2.3.1.26), encoded by SOAT1 or SOAT2. KEGG R01461; MetaNetX MNXR107008.
- cholesterol-ester-9-heptade + H2O => 9-heptadecylenic acid + cholesterol + H+ in the endoplasmic reticulum. MAR03696 (EC 3.1.1.13), encoded by LIPA or CEL. KEGG R02115; MetaNetX MNXR107315. Closed in the default model.
- cholesterol + stearoyl-CoA => cholesterol-ester-stea + CoA in the endoplasmic reticulum. MAR03638 (EC 2.3.1.26), encoded by SOAT1 or SOAT2. PMID 2760547, 7822296, 9242919. KEGG R01461; MetaNetX MNXR107008.
- cholesterol-ester-stea + H2O => cholesterol + H+ + stearate in the endoplasmic reticulum. MAR03697 (EC 3.1.1.13), encoded by LIPA or CEL. PMID 11230747, 8112342. KEGG R02115; MetaNetX MNXR107315. Closed in the default model.
- (13Z)-octadecenoyl-CoA + cholesterol => cholesterol-ester-13-octade + CoA in the endoplasmic reticulum. MAR03639 (EC 2.3.1.26), encoded by SOAT1 or SOAT2. KEGG R01461; MetaNetX MNXR107008.
- cholesterol-ester-13-octade + H2O => (13Z)-octadecenoic acid + cholesterol + H+ in the endoplasmic reticulum. MAR03698 (EC 3.1.1.13), encoded by LIPA or CEL. KEGG R02115; MetaNetX MNXR107315. Closed in the default model.
- cholesterol + cis-vaccenoyl-CoA => cholesterol-ester-cis-vac + CoA in the endoplasmic reticulum. MAR03640 (EC 2.3.1.26), encoded by SOAT1 or SOAT2. KEGG R01461; MetaNetX MNXR107008.
- cholesterol-ester-cis-vac + H2O => cholesterol + cis-vaccenic acid + H+ in the endoplasmic reticulum. MAR03699 (EC 3.1.1.13), encoded by LIPA or CEL. KEGG R02115; MetaNetX MNXR107315. Closed in the default model.
- cholesterol + oleoyl-CoA => cholesterol-ester-ol + CoA in the endoplasmic reticulum. MAR03641 (EC 2.3.1.26), encoded by SOAT1 or SOAT2. PMID 2760547, 7822296, 9242919. KEGG R01461; MetaNetX MNXR105440, MNXR107008.
- cholesterol-ester-ol + H2O => cholesterol + H+ + oleate in the endoplasmic reticulum. MAR03700 (EC 3.1.1.13), encoded by LIPA or CEL. PMID 11230747, 8112342. KEGG R02115; MetaNetX MNXR105447, MNXR107315. Closed in the default model.
- (9E)-octadecenoyl-CoA + cholesterol => cholesterol-ester-9-octa + CoA in the endoplasmic reticulum. MAR03642 (EC 2.3.1.26), encoded by SOAT1 or SOAT2. KEGG R01461; MetaNetX MNXR107008.
- cholesterol-ester-9-octa + H2O => cholesterol + elaidate + H+ in the endoplasmic reticulum. MAR03701 (EC 3.1.1.13), encoded by LIPA or CEL. KEGG R02115; MetaNetX MNXR107315. Closed in the default model.
- (7Z)-octadecenoyl-CoA + cholesterol => cholesterol-ester-7-octade + CoA in the endoplasmic reticulum. MAR03643 (EC 2.3.1.26), encoded by SOAT1 or SOAT2. KEGG R01461; MetaNetX MNXR107008.
- (6Z,9Z)-octadecadienoyl-CoA + cholesterol => cholesterol-ester-6,9-octa + CoA in the endoplasmic reticulum. MAR03644 (EC 2.3.1.26), encoded by SOAT1 or SOAT2. KEGG R01461; MetaNetX MNXR107008.
- cholesterol-ester-6,9-octa + H2O => (6Z,9Z)-octadecadienoic acid + cholesterol + H+ in the endoplasmic reticulum. MAR03703 (EC 3.1.1.13), encoded by LIPA or CEL. KEGG R02115; MetaNetX MNXR107315. Closed in the default model.
- cholesterol + nonadecanoyl-CoA => cholesterol-ester-nanode + CoA in the endoplasmic reticulum. MAR03645 (EC 2.3.1.26), encoded by SOAT1 or SOAT2. KEGG R01461; MetaNetX MNXR107008.
- cholesterol-ester-nanode + H2O => cholesterol + H+ + nonadecylic acid in the endoplasmic reticulum. MAR03704 (EC 3.1.1.13), encoded by LIPA or CEL. KEGG R02115; MetaNetX MNXR107315. Closed in the default model.
- cholesterol + eicosanoyl-CoA => cholesterol-ester-eico + CoA in the endoplasmic reticulum. MAR03646 (EC 2.3.1.26), encoded by SOAT1 or SOAT2. KEGG R01461; MetaNetX MNXR107008.
- cholesterol-ester-eico + H2O => cholesterol + eicosanoate + H+ in the endoplasmic reticulum. MAR03705 (EC 3.1.1.13), encoded by LIPA or CEL. KEGG R02115; MetaNetX MNXR107315. Closed in the default model.
- (13Z)-eicosenoyl-CoA + cholesterol => cholesterol-ester-13-eicose + CoA in the endoplasmic reticulum. MAR03647 (EC 2.3.1.26), encoded by SOAT1 or SOAT2. KEGG R01461; MetaNetX MNXR107008.
- cholesterol-ester-13-eicose + H2O => (13Z)-eicosenoic acid + cholesterol + H+ in the endoplasmic reticulum. MAR03706 (EC 3.1.1.13), encoded by LIPA or CEL. KEGG R02115; MetaNetX MNXR107315. Closed in the default model.
- (11Z)-eicosenoyl-CoA + cholesterol => cholesterol-ester-11-eico + CoA in the endoplasmic reticulum. MAR03648 (EC 2.3.1.26), encoded by SOAT1 or SOAT2. KEGG R01461; MetaNetX MNXR107008.
- cholesterol-ester-11-eico + H2O => cholesterol + cis-gondoic acid + H+ in the endoplasmic reticulum. MAR03707 (EC 3.1.1.13), encoded by LIPA or CEL. KEGG R02115; MetaNetX MNXR107315. Closed in the default model.
- 9-eicosenoyl-CoA + cholesterol => cholesterol-ester-9-eicose + CoA in the endoplasmic reticulum. MAR03649 (EC 2.3.1.26), encoded by SOAT1 or SOAT2. KEGG R01461; MetaNetX MNXR107008.
- cholesterol-ester-9-eicose + H2O => 9-eicosenoic acid + cholesterol + H+ in the endoplasmic reticulum. MAR03708 (EC 3.1.1.13), encoded by LIPA or CEL. KEGG R02115; MetaNetX MNXR107315. Closed in the default model.
- (8Z,11Z)-eicosadienoyl-CoA + cholesterol => cholesterol-ester-8,11-eico + CoA in the endoplasmic reticulum. MAR03650 (EC 2.3.1.26), encoded by SOAT1 or SOAT2. KEGG R01461; MetaNetX MNXR107008.
- cholesterol-ester-8,11-eico + H2O => 8,11-eicosadienoic acid + cholesterol + H+ in the endoplasmic reticulum. MAR03709 (EC 3.1.1.13), encoded by LIPA or CEL. KEGG R02115; MetaNetX MNXR107315. Closed in the default model.
- (5Z,8Z,11Z)-eicosatrienoyl-CoA + cholesterol => cholesterol-ester-5,8,11-eico + CoA in the endoplasmic reticulum. MAR03651 (EC 2.3.1.26), encoded by SOAT1 or SOAT2. KEGG R01461; MetaNetX MNXR107008.
- cholesterol-ester-5,8,11-eico + H2O => cholesterol + H+ + mead acid in the endoplasmic reticulum. MAR03710 (EC 3.1.1.13), encoded by LIPA or CEL. KEGG R02115; MetaNetX MNXR107315. Closed in the default model.
- cholesterol + heneicosanoyl-CoA => cholesterol-ester-heneico + CoA in the endoplasmic reticulum. MAR03652 (EC 2.3.1.26), encoded by SOAT1 or SOAT2. KEGG R01461; MetaNetX MNXR107008.
- cholesterol-ester-heneico + H2O => cholesterol + H+ + henicosanoic acid in the endoplasmic reticulum. MAR03711 (EC 3.1.1.13), encoded by LIPA or CEL. KEGG R02115; MetaNetX MNXR107315. Closed in the default model.
- cholesterol + docosanoyl-CoA => cholesterol-ester-docosa + CoA in the endoplasmic reticulum. MAR03653 (EC 2.3.1.26), encoded by SOAT1 or SOAT2. KEGG R01461; MetaNetX MNXR107008.
- cholesterol-ester-docosa + H2O => behenic acid + cholesterol + H+ in the endoplasmic reticulum. MAR03712 (EC 3.1.1.13), encoded by LIPA or CEL. KEGG R02115; MetaNetX MNXR107315. Closed in the default model.
- (13Z)-docosenoyl-CoA + cholesterol => cholesterol-ester-13-docose + CoA in the endoplasmic reticulum. MAR03654 (EC 2.3.1.26), encoded by SOAT1 or SOAT2. KEGG R01461; MetaNetX MNXR107008.
- cholesterol-ester-13-docose + H2O => cholesterol + cis-erucic acid + H+ in the endoplasmic reticulum. MAR03713 (EC 3.1.1.13), encoded by LIPA or CEL. KEGG R02115; MetaNetX MNXR107315. Closed in the default model.
- (11Z)-docosenoyl-CoA + cholesterol => cholesterol-ester-11-docose + CoA in the endoplasmic reticulum. MAR03655 (EC 2.3.1.26), encoded by SOAT1 or SOAT2. KEGG R01461; MetaNetX MNXR107008.
- cholesterol-ester-11-docose + H2O => cholesterol + cis-cetoleic acid + H+ in the endoplasmic reticulum. MAR03714 (EC 3.1.1.13), encoded by LIPA or CEL. KEGG R02115; MetaNetX MNXR107315. Closed in the default model.
- cholesterol + tricosanoyl-CoA => cholesterol-ester-trico + CoA in the endoplasmic reticulum. MAR03656 (EC 2.3.1.26), encoded by SOAT1 or SOAT2. KEGG R01461; MetaNetX MNXR107008.
- cholesterol-ester-trico + H2O => cholesterol + H+ + tricosanoic acid in the endoplasmic reticulum. MAR03715 (EC 3.1.1.13), encoded by LIPA or CEL. KEGG R02115; MetaNetX MNXR107315. Closed in the default model.
- cholesterol + tetracosanoyl-CoA => cholesterol-ester-tetraco + CoA in the endoplasmic reticulum. MAR03657 (EC 2.3.1.26), encoded by SOAT1 or SOAT2. KEGG R01461; MetaNetX MNXR107008.
- cholesterol-ester-tetraco + H2O => cholesterol + H+ + lignocerate in the endoplasmic reticulum. MAR03716 (EC 3.1.1.13), encoded by LIPA or CEL. KEGG R02115; MetaNetX MNXR107315. Closed in the default model.
- (15Z)-tetracosenoyl-CoA + cholesterol => cholesterol-ester-15-tetra + CoA in the endoplasmic reticulum. MAR03658 (EC 2.3.1.26), encoded by SOAT1 or SOAT2. KEGG R01461; MetaNetX MNXR107008.
- cholesterol-ester-15-tetra + H2O => cholesterol + H+ + nervonic acid in the endoplasmic reticulum. MAR03717 (EC 3.1.1.13), encoded by LIPA or CEL. KEGG R02115; MetaNetX MNXR107315. Closed in the default model.
- cholesterol + hexacosanoyl-CoA => cholesterol-ester-hexacosa + CoA in the endoplasmic reticulum. MAR03659 (EC 2.3.1.26), encoded by SOAT1 or SOAT2. KEGG R01461; MetaNetX MNXR107008.
- cholesterol-ester-hexacosa + H2O => cerotic acid + cholesterol + H+ in the endoplasmic reticulum. MAR03718 (EC 3.1.1.13), encoded by LIPA or CEL. KEGG R02115; MetaNetX MNXR107315. Closed in the default model.
- cholesterol + hexacosenoyl-CoA => cholesterol-ester-hexecose + CoA in the endoplasmic reticulum. MAR03660 (EC 2.3.1.26), encoded by SOAT1 or SOAT2. KEGG R01461; MetaNetX MNXR107008.
- cholesterol-ester-hexecose + H2O => cholesterol + H+ + ximenic acid in the endoplasmic reticulum. MAR03719 (EC 3.1.1.13), encoded by LIPA or CEL. KEGG R02115; MetaNetX MNXR107315. Closed in the default model.
- cholesterol + linolenoyl-CoA => cholesterol-ester-linolen + CoA in the endoplasmic reticulum. MAR03661 (EC 2.3.1.26), encoded by SOAT1 or SOAT2. PMID 2760547, 7822296, 9242919. KEGG R01461; MetaNetX MNXR105442, MNXR107008.
- cholesterol-ester-linolen + H2O => cholesterol + H+ + linolenate in the endoplasmic reticulum. MAR03720 (EC 3.1.1.13), encoded by LIPA or CEL. PMID 11230747, 8112342. KEGG R02115; MetaNetX MNXR105449, MNXR107315. Closed in the default model.
- (6Z,9Z,12Z,15Z)-octadecatetraenoyl-CoA + cholesterol => cholesterol-ester-6,9,12,15-octa + CoA in the endoplasmic reticulum. MAR03662 (EC 2.3.1.26), encoded by SOAT1 or SOAT2. KEGG R01461; MetaNetX MNXR107008.
- cholesterol-ester-6,9,12,15-octa + H2O => cholesterol + H+ + stearidonic acid in the endoplasmic reticulum. MAR03721 (EC 3.1.1.13), encoded by LIPA or CEL. KEGG R02115; MetaNetX MNXR107315. Closed in the default model.
- (8Z,11Z,14Z,17Z)-eicosatetraenoyl-CoA + cholesterol => cholesterol-ester-8,11,14,17-eico + CoA in the endoplasmic reticulum. MAR03663 (EC 2.3.1.26), encoded by SOAT1 or SOAT2. KEGG R01461; MetaNetX MNXR107008.
- cholesterol-ester-8,11,14,17-eico + H2O => cholesterol + H+ + omega-3-arachidonic acid in the endoplasmic reticulum. MAR03722 (EC 3.1.1.13), encoded by LIPA or CEL. KEGG R02115; MetaNetX MNXR107315. Closed in the default model.
- (5Z,8Z,11Z,14Z,17Z)-eicosapentaenoyl-CoA + cholesterol => cholesterol-ester-5,8,11,14,17-eico + CoA in the endoplasmic reticulum. MAR03664 (EC 2.3.1.26), encoded by SOAT1 or SOAT2. KEGG R01461; MetaNetX MNXR107008.
- cholesterol-ester-5,8,11,14,17-eico + H2O => cholesterol + EPA + H+ in the endoplasmic reticulum. MAR03723 (EC 3.1.1.13), encoded by LIPA or CEL. KEGG R02115; MetaNetX MNXR107315. Closed in the default model.
- (7Z,10Z,13Z,16Z,19Z)-docosapentaenoyl-CoA + cholesterol => cholesterol-ester-7,10,13,16,19-docosa + CoA in the endoplasmic reticulum. MAR03665 (EC 2.3.1.26), encoded by SOAT1 or SOAT2. KEGG R01461; MetaNetX MNXR107008.
- cholesterol-ester-7,10,13,16,19-docosa + H2O => cholesterol + DPA + H+ in the endoplasmic reticulum. MAR03724 (EC 3.1.1.13), encoded by LIPA or CEL. KEGG R02115; MetaNetX MNXR107315. Closed in the default model.
- (9Z,12Z,15Z,18Z,21Z)-tetracosapentaenoyl-CoA + cholesterol => cholesterol-ester-9,12,15,18,21-tetra + CoA in the endoplasmic reticulum. MAR03666 (EC 2.3.1.26), encoded by SOAT1 or SOAT2. KEGG R01461; MetaNetX MNXR107008.
- cholesterol-ester-9,12,15,18,21-tetra + H2O => (9Z,12Z,15Z,18Z,21Z)-TPA + cholesterol + H+ in the endoplasmic reticulum. MAR03725 (EC 3.1.1.13), encoded by LIPA or CEL. KEGG R02115; MetaNetX MNXR107315. Closed in the default model.
- (6Z,9Z,12Z,15Z,18Z,21Z)-tetracosahexaenoyl-CoA + cholesterol => cholesterol-ester-6,9,12,15,18,21-tetra + CoA in the endoplasmic reticulum. MAR03667 (EC 2.3.1.26), encoded by SOAT1 or SOAT2. KEGG R01461; MetaNetX MNXR107008.
- cholesterol-ester-6,9,12,15,18,21-tetra + H2O => (6Z,9Z,12Z,15Z,18Z,21Z)-THA + cholesterol + H+ in the endoplasmic reticulum. MAR03726 (EC 3.1.1.13), encoded by LIPA or CEL. KEGG R02115; MetaNetX MNXR107315. Closed in the default model.
- (4Z,7Z,10Z,13Z,16Z,19Z)-docosahexaenoyl-CoA + cholesterol => cholesterol-ester-4,7,10,13,16,19-doco + CoA in the endoplasmic reticulum. MAR03668 (EC 2.3.1.26), encoded by SOAT1 or SOAT2. KEGG R01461; MetaNetX MNXR107008.
- cholesterol-ester-4,7,10,13,16,19-doco + H2O => cholesterol + DHA + H+ in the endoplasmic reticulum. MAR03727 (EC 3.1.1.13), encoded by LIPA or CEL. KEGG R02115; MetaNetX MNXR107315. Closed in the default model.
- (11Z,14Z,17Z)-eicosatrienoyl-CoA + cholesterol => cholesterol-ester-11,14,17-eico + CoA in the endoplasmic reticulum. MAR03669 (EC 2.3.1.26), encoded by SOAT1 or SOAT2. KEGG R01461; MetaNetX MNXR107008.
- cholesterol-ester-11,14,17-eico + H2O => (11Z,14Z,17Z)-eicosatrienoic acid + cholesterol + H+ in the endoplasmic reticulum. MAR03728 (EC 3.1.1.13), encoded by LIPA or CEL. KEGG R02115; MetaNetX MNXR107315. Closed in the default model.
- 13,16,19-docosatrienoyl-CoA + cholesterol => cholesterol-ester-13,16,19-doco + CoA in the endoplasmic reticulum. MAR03670 (EC 2.3.1.26), encoded by SOAT1 or SOAT2. KEGG R01461; MetaNetX MNXR107008.
- cholesterol-ester-13,16,19-doco + H2O => 13,16,19-docosatrienoic acid + cholesterol + H+ in the endoplasmic reticulum. MAR03729 (EC 3.1.1.13), encoded by LIPA or CEL. KEGG R02115; MetaNetX MNXR107315. Closed in the default model.
- 10,13,16,19-docosatetraenoyl-CoA + cholesterol => cholesterol-ester-10,13,16,19-docosa + CoA in the endoplasmic reticulum. MAR03671 (EC 2.3.1.26), encoded by SOAT1 or SOAT2. KEGG R01461; MetaNetX MNXR107008.
- 12,15,18,21-tetracosatetraenoyl-CoA + cholesterol => cholesterol-ester-12,15,18,21-tetracosa + CoA in the endoplasmic reticulum. MAR03672 (EC 2.3.1.26), encoded by SOAT1 or SOAT2. KEGG R01461; MetaNetX MNXR107008.
- cholesterol + linoleoyl-CoA => cholesterol-ester-lin + CoA in the endoplasmic reticulum. MAR03673 (EC 2.3.1.26), encoded by SOAT1 or SOAT2. PMID 2760547, 7822296, 9242919. KEGG R01461; MetaNetX MNXR105441, MNXR107008.
- cholesterol-ester-lin + H2O => cholesterol + H+ + linoleate in the endoplasmic reticulum. MAR03732 (EC 3.1.1.13), encoded by LIPA or CEL. PMID 11230747, 8112342. KEGG R02115; MetaNetX MNXR105448, MNXR107315. Closed in the default model.
- cholesterol + gamma-linolenoyl-CoA => cholesterol-ester-gamma-lin + CoA in the endoplasmic reticulum. MAR03674 (EC 2.3.1.26), encoded by SOAT1 or SOAT2. PMID 2760547, 7822296, 9242919. KEGG R01461; MetaNetX MNXR105443, MNXR107008.
- cholesterol-ester-gamma-lin + H2O => cholesterol + gamma-linolenate + H+ in the endoplasmic reticulum. MAR03733 (EC 3.1.1.13), encoded by LIPA or CEL. PMID 11230747, 8112342. KEGG R02115; MetaNetX MNXR105450, MNXR107315. Closed in the default model.
- cholesterol + dihomo-gamma-linolenoyl-CoA => cholesterol-ester-dihomo-gamma + CoA in the endoplasmic reticulum. MAR03675 (EC 2.3.1.26), encoded by SOAT1 or SOAT2. KEGG R01461; MetaNetX MNXR107008.
- cholesterol-ester-dihomo-gamma + H2O => cholesterol + dihomo-gamma-linolenate + H+ in the endoplasmic reticulum. MAR03734 (EC 3.1.1.13), encoded by LIPA or CEL. KEGG R02115; MetaNetX MNXR107315. Closed in the default model.
- arachidonyl-CoA + cholesterol => cholesterol-ester-arach + CoA in the endoplasmic reticulum. MAR03676 (EC 2.3.1.26), encoded by SOAT1 or SOAT2. PMID 2760547, 7822296, 9242919. KEGG R01461; MetaNetX MNXR105444, MNXR107008.
- cholesterol-ester-arach + H2O => arachidonate + cholesterol + H+ in the endoplasmic reticulum. MAR03735 (EC 3.1.1.13), encoded by LIPA or CEL. PMID 11230747, 8112342. KEGG R02115; MetaNetX MNXR105451, MNXR107315. Closed in the default model.
- (7Z,10Z,13Z,16Z)-docosatetraenoyl-CoA + cholesterol => cholesterol-ester-7,10,13,16-docosa + CoA in the endoplasmic reticulum. MAR03677 (EC 2.3.1.26), encoded by SOAT1 or SOAT2. KEGG R01461; MetaNetX MNXR107008.
- cholesterol-ester-7,10,13,16-docosa + H2O => adrenic acid + cholesterol + H+ in the endoplasmic reticulum. MAR03736 (EC 3.1.1.13), encoded by LIPA or CEL. KEGG R02115; MetaNetX MNXR107315. Closed in the default model.
- (9Z,12Z,15Z,18Z)-tetracosatetraenoyl-CoA + cholesterol => cholesterol-ester-9,12,15,18-tetraco + CoA in the endoplasmic reticulum. MAR03678 (EC 2.3.1.26), encoded by SOAT1 or SOAT2. KEGG R01461; MetaNetX MNXR107008.
- cholesterol-ester-9,12,15,18-tetraco + H2O => (9Z,12Z,15Z,18Z)-TTA + cholesterol + H+ in the endoplasmic reticulum. MAR03737 (EC 3.1.1.13), encoded by LIPA or CEL. KEGG R02115; MetaNetX MNXR107315. Closed in the default model.
- (6Z,9Z,12Z,15Z,18Z)-tetracosapentaenoyl-CoA + cholesterol => cholesterol-ester-6,9,12,15,18-tetraco + CoA in the endoplasmic reticulum. MAR03679 (EC 2.3.1.26), encoded by SOAT1 or SOAT2. KEGG R01461; MetaNetX MNXR107008.
- cholesterol-ester-6,9,12,15,18-tetraco + H2O => (6Z,9Z,12Z,15Z,18Z)-TPA + cholesterol + H+ in the endoplasmic reticulum. MAR03738 (EC 3.1.1.13), encoded by LIPA or CEL. KEGG R02115; MetaNetX MNXR107315. Closed in the default model.
- (4Z,7Z,10Z,13Z,16Z)-docosapentaenoyl-CoA + cholesterol => cholesterol-ester-4,7,10,13,16-docosa + CoA in the endoplasmic reticulum. MAR03680 (EC 2.3.1.26), encoded by SOAT1 or SOAT2. KEGG R01461; MetaNetX MNXR107008.
- cholesterol-ester-4,7,10,13,16-docosa + H2O => (4Z,7Z,10Z,13Z,16Z)-DPA + cholesterol + H+ in the endoplasmic reticulum. MAR03739 (EC 3.1.1.13), encoded by LIPA or CEL. KEGG R02115; MetaNetX MNXR107315. Closed in the default model.
- (11Z,14Z)-eicosadienoyl-CoA + cholesterol => cholesterol-ester-11,14-eicosa + CoA in the endoplasmic reticulum. MAR03681 (EC 2.3.1.26), encoded by SOAT1 or SOAT2. KEGG R01461; MetaNetX MNXR107008.
- cholesterol-ester-11,14-eicosa + H2O => (11Z,14Z)-eicosadienoic acid + cholesterol + H+ in the endoplasmic reticulum. MAR03740 (EC 3.1.1.13), encoded by LIPA or CEL. KEGG R02115; MetaNetX MNXR107315. Closed in the default model.
- (13Z,16Z)-docosadienoyl-CoA + cholesterol => cholesterol-ester-13,16-docosa + CoA in the endoplasmic reticulum. MAR03682 (EC 2.3.1.26), encoded by SOAT1 or SOAT2. KEGG R01461; MetaNetX MNXR107008.
- cholesterol-ester-13,16-docosa + H2O => (13Z,16Z)-docosadienoic acid + cholesterol + H+ in the endoplasmic reticulum. MAR03741 (EC 3.1.1.13), encoded by LIPA or CEL. KEGG R02115; MetaNetX MNXR107315. Closed in the default model.
- 10,13,16-docosatrienoyl-CoA + cholesterol => cholesterol-ester-10,13,16-docosa + CoA in the endoplasmic reticulum. MAR03683 (EC 2.3.1.26), encoded by SOAT1 or SOAT2. KEGG R01461; MetaNetX MNXR107008.